Inositol phosphate metabolism in Lactococcus garvieae (strain Lg2)
Subsystem of Path2Models BMID000000142450, a genome-scale metabolic model of Lactococcus garvieae (strain Lg2). It holds 4 reactions and 2 genes.
The model assigns no subsystems; reactions are grouped by the KEGG pathway of their KEGG reaction, so a group may be only a fragment of its pathway. Arrows are two-way because the pipeline did not curate directions.

- glycerone phosphate ⇌ D-glyceraldehyde 3-phosphate in the intracellular. D-glyceraldehyde-3-phosphate aldose-ketose-isomerase (EC 5.3.1.1), encoded by LCGL_1303.
- H2O + 1D-myo-inositol 3-phosphate(2-) ⇌ myo-inositol + phosphate in the intracellular. 1D-myo-Inositol 3-phosphate phosphohydrolase (EC 3.1.3.25), encoded by LCGL_0337.
- H2O + 1D-myo-inositol 4-phosphate(2-) ⇌ myo-inositol + phosphate in the intracellular. 1D-myo-Inositol 4-phosphate phosphohydrolase (EC 3.1.3.25), encoded by LCGL_0337.
- H2O + 1D-myo-inositol 1-phosphate(2-) ⇌ myo-inositol + phosphate in the intracellular. 1D-myo-Inositol 1-phosphate phosphohydrolase (EC 3.1.3.25), encoded by LCGL_0337.